Mannan Metabolism in Bosea thiooxidans DSM 9653
Subsystem of EMBL GEMs Bosea thiooxidans DSM 9653, a genome-scale metabolic model of Bosea thiooxidans DSM 9653. It holds 3 reactions and 1 gene.
The model file names no subsystems; reactions are grouped by the subsystem or pathway that their identifiers have in BiGG, VMH, KEGG or MetaCyc, so a group may be only a fragment of its pathway.

- 149 H2O + Galactomannan (n=600 repeat units mannose, alpha-1,4 man) → 150 Galactomannan(n=4 repeat units mannose, alpha-1,4 man) in the extracellular space. Hydrolysis of galactomannan (extracellular), encoded by WP_079591179.1.
- 99 H2O + Galactomannan (n=600 repeat units mannose, alpha-1,4 man) → 100 Galactomannan(n=6 repeat units mannose, alpha-1,4 man) in the extracellular space. Hydrolysis of galactomannan (extracellular), encoded by WP_079591179.1.
- 124 H2O + Galactomannan (n=600 repeat units mannose, alpha-1,4 man) → 75 Galactomannan(n=4 repeat units mannose, alpha-1,4 man) + 50 Galactomannan(n=6 repeat units mannose, alpha-1,4 man) in the extracellular space. Hydrolysis of galactomannan (extracellular), encoded by WP_079591179.1.